Reactions with no subsystem in Komagataella phaffii GS115 (part 94 of 115)
Subsystem of modelPP_Hemoglobin (edkerk/pcSecYeastSpecies), a genome-scale metabolic model of Komagataella phaffii GS115. It holds 18080 reactions and 849 genes.

15998. r_PAS_chr4_0021_peptide_translation
   2206 H2O + 1103 ATP + 1103 GTP + 18 L-Tyrosyl-tRNA(Tyr) + 27 L-Alanyl-tRNA(Ala) + 13 L-Arginyl-tRNA(Arg) + 21 L-Asparaginyl-tRNA(Asn) + 11 L-Cysteinyl-tRNA(Cys) + 14 L-Glutaminyl-tRNA(Gln) + 49 Glycyl-tRNA(Gly) + 11 L-Histidyl-tRNA(His) + 21 L-Isoleucyl-tRNA(Ile) + 58 L-Leucyl-tRNA(Leu) + 37 L-Lysine-tRNA (Lys) + 10 L-Methionyl-tRNA (Met) + 27 L-Phenylalanyl-tRNA(Phe) + 32 L-Prolyl-tRNA(Pro) + 54 L-Seryl-tRNA(Ser) + 36 L-Threonyl-tRNA(Thr) + 5 L-Tryptophanyl-tRNA(Trp) + 40 L-Valyl-tRNA(Val) + 28 L-Aspartyl-tRNA(Asp) + 39 L-Glutamyl-tRNA(Glu) => 2206 H+ + 2206 Phosphate + 1103 ADP + 1103 GDP + 18 tRNA(Tyr) + 27 tRNA(Ala) + 13 tRNA(Arg) + 21 tRNA(Asn) + 11 tRNA(Cys) + 14 tRNA(Gln) + 49 tRNA(Gly) + 11 tRNA(His) + 21 tRNA(Ile) + 58 tRNA(Leu) + 37 tRNA(Lys) + 10 tRNA(Met) + 27 tRNA(Phe) + 32 tRNA(Pro) + 54 tRNA(Ser) + 36 tRNA(Thr) + 5 tRNA(Trp) + 40 tRNA(Val) + 28 tRNA(Asp) + 39 tRNA (Glu) + PAS_chr4_0021_peptide  (cytoplasm)

15999. r_PAS_chr4_0023_peptide_translation
   1194 H2O + 597 ATP + 597 GTP + 10 L-Tyrosyl-tRNA(Tyr) + 16 L-Alanyl-tRNA(Ala) + 12 L-Arginyl-tRNA(Arg) + 16 L-Asparaginyl-tRNA(Asn) + 4 L-Cysteinyl-tRNA(Cys) + 11 L-Glutaminyl-tRNA(Gln) + 18 Glycyl-tRNA(Gly) + 10 L-Histidyl-tRNA(His) + 21 L-Isoleucyl-tRNA(Ile) + 26 L-Leucyl-tRNA(Leu) + 18 L-Lysine-tRNA (Lys) + 3 L-Methionyl-tRNA (Met) + 14 L-Phenylalanyl-tRNA(Phe) + 9 L-Prolyl-tRNA(Pro) + 23 L-Seryl-tRNA(Ser) + 15 L-Threonyl-tRNA(Thr) + 2 L-Tryptophanyl-tRNA(Trp) + 30 L-Valyl-tRNA(Val) + 18 L-Aspartyl-tRNA(Asp) + 22 L-Glutamyl-tRNA(Glu) => 1194 H+ + 1194 Phosphate + 597 ADP + 597 GDP + 10 tRNA(Tyr) + 16 tRNA(Ala) + 12 tRNA(Arg) + 16 tRNA(Asn) + 4 tRNA(Cys) + 11 tRNA(Gln) + 18 tRNA(Gly) + 10 tRNA(His) + 21 tRNA(Ile) + 26 tRNA(Leu) + 18 tRNA(Lys) + 3 tRNA(Met) + 14 tRNA(Phe) + 9 tRNA(Pro) + 23 tRNA(Ser) + 15 tRNA(Thr) + 2 tRNA(Trp) + 30 tRNA(Val) + 18 tRNA(Asp) + 22 tRNA (Glu) + PAS_chr4_0023_peptide  (cytoplasm)

16000. r_PAS_chr4_0043_peptide_translation
   2010 H2O + 1005 ATP + 1005 GTP + 16 L-Tyrosyl-tRNA(Tyr) + 48 L-Alanyl-tRNA(Ala) + 16 L-Arginyl-tRNA(Arg) + 33 L-Asparaginyl-tRNA(Asn) + 4 L-Cysteinyl-tRNA(Cys) + 11 L-Glutaminyl-tRNA(Gln) + 48 Glycyl-tRNA(Gly) + 8 L-Histidyl-tRNA(His) + 40 L-Isoleucyl-tRNA(Ile) + 39 L-Leucyl-tRNA(Leu) + 33 L-Lysine-tRNA (Lys) + 7 L-Methionyl-tRNA (Met) + 21 L-Phenylalanyl-tRNA(Phe) + 23 L-Prolyl-tRNA(Pro) + 20 L-Seryl-tRNA(Ser) + 31 L-Threonyl-tRNA(Thr) + 6 L-Tryptophanyl-tRNA(Trp) + 40 L-Valyl-tRNA(Val) + 25 L-Aspartyl-tRNA(Asp) + 33 L-Glutamyl-tRNA(Glu) => 2010 H+ + 2010 Phosphate + 1005 ADP + 1005 GDP + 16 tRNA(Tyr) + 48 tRNA(Ala) + 16 tRNA(Arg) + 33 tRNA(Asn) + 4 tRNA(Cys) + 11 tRNA(Gln) + 48 tRNA(Gly) + 8 tRNA(His) + 40 tRNA(Ile) + 39 tRNA(Leu) + 33 tRNA(Lys) + 7 tRNA(Met) + 21 tRNA(Phe) + 23 tRNA(Pro) + 20 tRNA(Ser) + 31 tRNA(Thr) + 6 tRNA(Trp) + 40 tRNA(Val) + 25 tRNA(Asp) + 33 tRNA (Glu) + PAS_chr4_0043_peptide  (cytoplasm)

16001. r_PAS_chr4_0050_peptide_translation
   1134 H2O + 567 ATP + 567 GTP + 12 L-Tyrosyl-tRNA(Tyr) + 23 L-Alanyl-tRNA(Ala) + 16 L-Arginyl-tRNA(Arg) + 15 L-Asparaginyl-tRNA(Asn) + 2 L-Cysteinyl-tRNA(Cys) + 14 L-Glutaminyl-tRNA(Gln) + 8 Glycyl-tRNA(Gly) + 3 L-Histidyl-tRNA(His) + 18 L-Isoleucyl-tRNA(Ile) + 26 L-Leucyl-tRNA(Leu) + 20 L-Lysine-tRNA (Lys) + 5 L-Methionyl-tRNA (Met) + 12 L-Phenylalanyl-tRNA(Phe) + 16 L-Prolyl-tRNA(Pro) + 17 L-Seryl-tRNA(Ser) + 12 L-Threonyl-tRNA(Thr) + 2 L-Tryptophanyl-tRNA(Trp) + 19 L-Valyl-tRNA(Val) + 18 L-Aspartyl-tRNA(Asp) + 25 L-Glutamyl-tRNA(Glu) => 1134 H+ + 1134 Phosphate + 567 ADP + 567 GDP + 12 tRNA(Tyr) + 23 tRNA(Ala) + 16 tRNA(Arg) + 15 tRNA(Asn) + 2 tRNA(Cys) + 14 tRNA(Gln) + 8 tRNA(Gly) + 3 tRNA(His) + 18 tRNA(Ile) + 26 tRNA(Leu) + 20 tRNA(Lys) + 5 tRNA(Met) + 12 tRNA(Phe) + 16 tRNA(Pro) + 17 tRNA(Ser) + 12 tRNA(Thr) + 2 tRNA(Trp) + 19 tRNA(Val) + 18 tRNA(Asp) + 25 tRNA (Glu) + PAS_chr4_0050_peptide  (cytoplasm)

16002. r_PAS_chr4_0052_peptide_translation
   1686 H2O + 843 ATP + 843 GTP + 22 L-Tyrosyl-tRNA(Tyr) + 23 L-Alanyl-tRNA(Ala) + 16 L-Arginyl-tRNA(Arg) + 20 L-Asparaginyl-tRNA(Asn) + 4 L-Cysteinyl-tRNA(Cys) + 14 L-Glutaminyl-tRNA(Gln) + 33 Glycyl-tRNA(Gly) + 17 L-Histidyl-tRNA(His) + 25 L-Isoleucyl-tRNA(Ile) + 34 L-Leucyl-tRNA(Leu) + 20 L-Lysine-tRNA (Lys) + 13 L-Methionyl-tRNA (Met) + 31 L-Phenylalanyl-tRNA(Phe) + 16 L-Prolyl-tRNA(Pro) + 25 L-Seryl-tRNA(Ser) + 30 L-Threonyl-tRNA(Thr) + 16 L-Tryptophanyl-tRNA(Trp) + 28 L-Valyl-tRNA(Val) + 15 L-Aspartyl-tRNA(Asp) + 19 L-Glutamyl-tRNA(Glu) => 1686 H+ + 1686 Phosphate + 843 ADP + 843 GDP + 22 tRNA(Tyr) + 23 tRNA(Ala) + 16 tRNA(Arg) + 20 tRNA(Asn) + 4 tRNA(Cys) + 14 tRNA(Gln) + 33 tRNA(Gly) + 17 tRNA(His) + 25 tRNA(Ile) + 34 tRNA(Leu) + 20 tRNA(Lys) + 13 tRNA(Met) + 31 tRNA(Phe) + 16 tRNA(Pro) + 25 tRNA(Ser) + 30 tRNA(Thr) + 16 tRNA(Trp) + 28 tRNA(Val) + 15 tRNA(Asp) + 19 tRNA (Glu) + PAS_chr4_0052_peptide  (cytoplasm)

16003. r_PAS_chr4_0055_peptide_translation
   2246 H2O + 1123 ATP + 1123 GTP + 14 L-Tyrosyl-tRNA(Tyr) + 30 L-Alanyl-tRNA(Ala) + 13 L-Arginyl-tRNA(Arg) + 32 L-Asparaginyl-tRNA(Asn) + 4 L-Cysteinyl-tRNA(Cys) + 19 L-Glutaminyl-tRNA(Gln) + 34 Glycyl-tRNA(Gly) + 16 L-Histidyl-tRNA(His) + 40 L-Isoleucyl-tRNA(Ile) + 62 L-Leucyl-tRNA(Leu) + 56 L-Lysine-tRNA (Lys) + 14 L-Methionyl-tRNA (Met) + 34 L-Phenylalanyl-tRNA(Phe) + 26 L-Prolyl-tRNA(Pro) + 56 L-Seryl-tRNA(Ser) + 24 L-Threonyl-tRNA(Thr) + 3 L-Tryptophanyl-tRNA(Trp) + 31 L-Valyl-tRNA(Val) + 30 L-Aspartyl-tRNA(Asp) + 23 L-Glutamyl-tRNA(Glu) => 2246 H+ + 2246 Phosphate + 1123 ADP + 1123 GDP + 14 tRNA(Tyr) + 30 tRNA(Ala) + 13 tRNA(Arg) + 32 tRNA(Asn) + 4 tRNA(Cys) + 19 tRNA(Gln) + 34 tRNA(Gly) + 16 tRNA(His) + 40 tRNA(Ile) + 62 tRNA(Leu) + 56 tRNA(Lys) + 14 tRNA(Met) + 34 tRNA(Phe) + 26 tRNA(Pro) + 56 tRNA(Ser) + 24 tRNA(Thr) + 3 tRNA(Trp) + 31 tRNA(Val) + 30 tRNA(Asp) + 23 tRNA (Glu) + PAS_chr4_0055_peptide  (cytoplasm)

16004. r_PAS_chr4_0060_peptide_translation
   630 H2O + 315 ATP + 315 GTP + 6 L-Tyrosyl-tRNA(Tyr) + 5 L-Alanyl-tRNA(Ala) + 6 L-Arginyl-tRNA(Arg) + 9 L-Asparaginyl-tRNA(Asn) + 3 L-Cysteinyl-tRNA(Cys) + 6 L-Glutaminyl-tRNA(Gln) + 14 Glycyl-tRNA(Gly) + 4 L-Histidyl-tRNA(His) + 16 L-Isoleucyl-tRNA(Ile) + 12 L-Leucyl-tRNA(Leu) + 13 L-Lysine-tRNA (Lys) + 7 L-Methionyl-tRNA (Met) + 6 L-Phenylalanyl-tRNA(Phe) + 7 L-Prolyl-tRNA(Pro) + 4 L-Seryl-tRNA(Ser) + 6 L-Threonyl-tRNA(Thr) + L-Tryptophanyl-tRNA(Trp) + 12 L-Valyl-tRNA(Val) + 7 L-Aspartyl-tRNA(Asp) + 13 L-Glutamyl-tRNA(Glu) => 630 H+ + 630 Phosphate + 315 ADP + 315 GDP + 6 tRNA(Tyr) + 5 tRNA(Ala) + 6 tRNA(Arg) + 9 tRNA(Asn) + 3 tRNA(Cys) + 6 tRNA(Gln) + 14 tRNA(Gly) + 4 tRNA(His) + 16 tRNA(Ile) + 12 tRNA(Leu) + 13 tRNA(Lys) + 7 tRNA(Met) + 6 tRNA(Phe) + 7 tRNA(Pro) + 4 tRNA(Ser) + 6 tRNA(Thr) + tRNA(Trp) + 12 tRNA(Val) + 7 tRNA(Asp) + 13 tRNA (Glu) + PAS_chr4_0060_peptide  (cytoplasm)

16005. r_PAS_chr4_0063_peptide_translation
   1926 H2O + 963 ATP + 963 GTP + 37 L-Tyrosyl-tRNA(Tyr) + 34 L-Alanyl-tRNA(Ala) + 12 L-Arginyl-tRNA(Arg) + 16 L-Asparaginyl-tRNA(Asn) + 10 L-Cysteinyl-tRNA(Cys) + 16 L-Glutaminyl-tRNA(Gln) + 32 Glycyl-tRNA(Gly) + 13 L-Histidyl-tRNA(His) + 27 L-Isoleucyl-tRNA(Ile) + 53 L-Leucyl-tRNA(Leu) + 28 L-Lysine-tRNA (Lys) + 17 L-Methionyl-tRNA (Met) + 38 L-Phenylalanyl-tRNA(Phe) + 24 L-Prolyl-tRNA(Pro) + 21 L-Seryl-tRNA(Ser) + 30 L-Threonyl-tRNA(Thr) + 16 L-Tryptophanyl-tRNA(Trp) + 21 L-Valyl-tRNA(Val) + 21 L-Aspartyl-tRNA(Asp) + 15 L-Glutamyl-tRNA(Glu) => 1926 H+ + 1926 Phosphate + 963 ADP + 963 GDP + 37 tRNA(Tyr) + 34 tRNA(Ala) + 12 tRNA(Arg) + 16 tRNA(Asn) + 10 tRNA(Cys) + 16 tRNA(Gln) + 32 tRNA(Gly) + 13 tRNA(His) + 27 tRNA(Ile) + 53 tRNA(Leu) + 28 tRNA(Lys) + 17 tRNA(Met) + 38 tRNA(Phe) + 24 tRNA(Pro) + 21 tRNA(Ser) + 30 tRNA(Thr) + 16 tRNA(Trp) + 21 tRNA(Val) + 21 tRNA(Asp) + 15 tRNA (Glu) + PAS_chr4_0063_peptide  (cytoplasm)

16006. r_PAS_chr4_0065_peptide_translation
   1366 H2O + 683 ATP + 683 GTP + 18 L-Tyrosyl-tRNA(Tyr) + 26 L-Alanyl-tRNA(Ala) + 14 L-Arginyl-tRNA(Arg) + 16 L-Asparaginyl-tRNA(Asn) + 8 L-Cysteinyl-tRNA(Cys) + 12 L-Glutaminyl-tRNA(Gln) + 25 Glycyl-tRNA(Gly) + 5 L-Histidyl-tRNA(His) + 22 L-Isoleucyl-tRNA(Ile) + 32 L-Leucyl-tRNA(Leu) + 26 L-Lysine-tRNA (Lys) + 11 L-Methionyl-tRNA (Met) + 14 L-Phenylalanyl-tRNA(Phe) + 16 L-Prolyl-tRNA(Pro) + 17 L-Seryl-tRNA(Ser) + 15 L-Threonyl-tRNA(Thr) + 3 L-Tryptophanyl-tRNA(Trp) + 19 L-Valyl-tRNA(Val) + 20 L-Aspartyl-tRNA(Asp) + 22 L-Glutamyl-tRNA(Glu) => 1366 H+ + 1366 Phosphate + 683 ADP + 683 GDP + 18 tRNA(Tyr) + 26 tRNA(Ala) + 14 tRNA(Arg) + 16 tRNA(Asn) + 8 tRNA(Cys) + 12 tRNA(Gln) + 25 tRNA(Gly) + 5 tRNA(His) + 22 tRNA(Ile) + 32 tRNA(Leu) + 26 tRNA(Lys) + 11 tRNA(Met) + 14 tRNA(Phe) + 16 tRNA(Pro) + 17 tRNA(Ser) + 15 tRNA(Thr) + 3 tRNA(Trp) + 19 tRNA(Val) + 20 tRNA(Asp) + 22 tRNA (Glu) + PAS_chr4_0065_peptide  (cytoplasm)

16007. r_PAS_chr4_0081_peptide_translation
   946 H2O + 473 ATP + 473 GTP + 3 L-Tyrosyl-tRNA(Tyr) + 12 L-Alanyl-tRNA(Ala) + 4 L-Arginyl-tRNA(Arg) + 15 L-Asparaginyl-tRNA(Asn) + 2 L-Cysteinyl-tRNA(Cys) + 7 L-Glutaminyl-tRNA(Gln) + 19 Glycyl-tRNA(Gly) + 5 L-Histidyl-tRNA(His) + 21 L-Isoleucyl-tRNA(Ile) + 20 L-Leucyl-tRNA(Leu) + 17 L-Lysine-tRNA (Lys) + 6 L-Methionyl-tRNA (Met) + 9 L-Phenylalanyl-tRNA(Phe) + 5 L-Prolyl-tRNA(Pro) + 14 L-Seryl-tRNA(Ser) + 19 L-Threonyl-tRNA(Thr) + 28 L-Valyl-tRNA(Val) + 14 L-Aspartyl-tRNA(Asp) + 16 L-Glutamyl-tRNA(Glu) => 946 H+ + 946 Phosphate + 473 ADP + 473 GDP + 3 tRNA(Tyr) + 12 tRNA(Ala) + 4 tRNA(Arg) + 15 tRNA(Asn) + 2 tRNA(Cys) + 7 tRNA(Gln) + 19 tRNA(Gly) + 5 tRNA(His) + 21 tRNA(Ile) + 20 tRNA(Leu) + 17 tRNA(Lys) + 6 tRNA(Met) + 9 tRNA(Phe) + 5 tRNA(Pro) + 14 tRNA(Ser) + 19 tRNA(Thr) + 28 tRNA(Val) + 14 tRNA(Asp) + 16 tRNA (Glu) + PAS_chr4_0081_peptide  (cytoplasm)

16008. r_PAS_chr4_0101_peptide_translation
   2666 H2O + 1333 ATP + 1333 GTP + 25 L-Tyrosyl-tRNA(Tyr) + 36 L-Alanyl-tRNA(Ala) + 44 L-Arginyl-tRNA(Arg) + 21 L-Asparaginyl-tRNA(Asn) + 8 L-Cysteinyl-tRNA(Cys) + 35 L-Glutaminyl-tRNA(Gln) + 31 Glycyl-tRNA(Gly) + 17 L-Histidyl-tRNA(His) + 34 L-Isoleucyl-tRNA(Ile) + 70 L-Leucyl-tRNA(Leu) + 39 L-Lysine-tRNA (Lys) + 11 L-Methionyl-tRNA (Met) + 32 L-Phenylalanyl-tRNA(Phe) + 41 L-Prolyl-tRNA(Pro) + 55 L-Seryl-tRNA(Ser) + 35 L-Threonyl-tRNA(Thr) + 7 L-Tryptophanyl-tRNA(Trp) + 42 L-Valyl-tRNA(Val) + 42 L-Aspartyl-tRNA(Asp) + 41 L-Glutamyl-tRNA(Glu) => 2666 H+ + 2666 Phosphate + 1333 ADP + 1333 GDP + 25 tRNA(Tyr) + 36 tRNA(Ala) + 44 tRNA(Arg) + 21 tRNA(Asn) + 8 tRNA(Cys) + 35 tRNA(Gln) + 31 tRNA(Gly) + 17 tRNA(His) + 34 tRNA(Ile) + 70 tRNA(Leu) + 39 tRNA(Lys) + 11 tRNA(Met) + 32 tRNA(Phe) + 41 tRNA(Pro) + 55 tRNA(Ser) + 35 tRNA(Thr) + 7 tRNA(Trp) + 42 tRNA(Val) + 42 tRNA(Asp) + 41 tRNA (Glu) + PAS_chr4_0101_peptide  (cytoplasm)

16009. r_PAS_chr4_0111_peptide_translation
   2174 H2O + 1087 ATP + 1087 GTP + 29 L-Tyrosyl-tRNA(Tyr) + 37 L-Alanyl-tRNA(Ala) + 22 L-Arginyl-tRNA(Arg) + 19 L-Asparaginyl-tRNA(Asn) + 8 L-Cysteinyl-tRNA(Cys) + 12 L-Glutaminyl-tRNA(Gln) + 37 Glycyl-tRNA(Gly) + 12 L-Histidyl-tRNA(His) + 50 L-Isoleucyl-tRNA(Ile) + 68 L-Leucyl-tRNA(Leu) + 17 L-Lysine-tRNA (Lys) + 9 L-Methionyl-tRNA (Met) + 43 L-Phenylalanyl-tRNA(Phe) + 23 L-Prolyl-tRNA(Pro) + 54 L-Seryl-tRNA(Ser) + 26 L-Threonyl-tRNA(Thr) + 6 L-Tryptophanyl-tRNA(Trp) + 41 L-Valyl-tRNA(Val) + 15 L-Aspartyl-tRNA(Asp) + 15 L-Glutamyl-tRNA(Glu) => 2174 H+ + 2174 Phosphate + 1087 ADP + 1087 GDP + 29 tRNA(Tyr) + 37 tRNA(Ala) + 22 tRNA(Arg) + 19 tRNA(Asn) + 8 tRNA(Cys) + 12 tRNA(Gln) + 37 tRNA(Gly) + 12 tRNA(His) + 50 tRNA(Ile) + 68 tRNA(Leu) + 17 tRNA(Lys) + 9 tRNA(Met) + 43 tRNA(Phe) + 23 tRNA(Pro) + 54 tRNA(Ser) + 26 tRNA(Thr) + 6 tRNA(Trp) + 41 tRNA(Val) + 15 tRNA(Asp) + 15 tRNA (Glu) + PAS_chr4_0111_peptide  (cytoplasm)

16010. r_PAS_chr4_0112_peptide_translation
   1494 H2O + 747 ATP + 747 GTP + 10 L-Tyrosyl-tRNA(Tyr) + 28 L-Alanyl-tRNA(Ala) + 19 L-Arginyl-tRNA(Arg) + 19 L-Asparaginyl-tRNA(Asn) + 7 L-Cysteinyl-tRNA(Cys) + 13 L-Glutaminyl-tRNA(Gln) + 23 Glycyl-tRNA(Gly) + 13 L-Histidyl-tRNA(His) + 19 L-Isoleucyl-tRNA(Ile) + 32 L-Leucyl-tRNA(Leu) + 21 L-Lysine-tRNA (Lys) + 13 L-Methionyl-tRNA (Met) + 15 L-Phenylalanyl-tRNA(Phe) + 16 L-Prolyl-tRNA(Pro) + 30 L-Seryl-tRNA(Ser) + 21 L-Threonyl-tRNA(Thr) + 2 L-Tryptophanyl-tRNA(Trp) + 26 L-Valyl-tRNA(Val) + 23 L-Aspartyl-tRNA(Asp) + 23 L-Glutamyl-tRNA(Glu) => 1494 H+ + 1494 Phosphate + 747 ADP + 747 GDP + 10 tRNA(Tyr) + 28 tRNA(Ala) + 19 tRNA(Arg) + 19 tRNA(Asn) + 7 tRNA(Cys) + 13 tRNA(Gln) + 23 tRNA(Gly) + 13 tRNA(His) + 19 tRNA(Ile) + 32 tRNA(Leu) + 21 tRNA(Lys) + 13 tRNA(Met) + 15 tRNA(Phe) + 16 tRNA(Pro) + 30 tRNA(Ser) + 21 tRNA(Thr) + 2 tRNA(Trp) + 26 tRNA(Val) + 23 tRNA(Asp) + 23 tRNA (Glu) + PAS_chr4_0112_peptide  (cytoplasm)

16011. r_PAS_chr4_0120_peptide_translation
   1162 H2O + 581 ATP + 581 GTP + 13 L-Tyrosyl-tRNA(Tyr) + 21 L-Alanyl-tRNA(Ala) + 21 L-Arginyl-tRNA(Arg) + 7 L-Asparaginyl-tRNA(Asn) + 2 L-Cysteinyl-tRNA(Cys) + 10 L-Glutaminyl-tRNA(Gln) + 14 Glycyl-tRNA(Gly) + 6 L-Histidyl-tRNA(His) + 10 L-Isoleucyl-tRNA(Ile) + 20 L-Leucyl-tRNA(Leu) + 18 L-Lysine-tRNA (Lys) + 6 L-Methionyl-tRNA (Met) + 18 L-Phenylalanyl-tRNA(Phe) + 23 L-Prolyl-tRNA(Pro) + 17 L-Seryl-tRNA(Ser) + 19 L-Threonyl-tRNA(Thr) + 4 L-Tryptophanyl-tRNA(Trp) + 24 L-Valyl-tRNA(Val) + 16 L-Aspartyl-tRNA(Asp) + 21 L-Glutamyl-tRNA(Glu) => 1162 H+ + 1162 Phosphate + 581 ADP + 581 GDP + 13 tRNA(Tyr) + 21 tRNA(Ala) + 21 tRNA(Arg) + 7 tRNA(Asn) + 2 tRNA(Cys) + 10 tRNA(Gln) + 14 tRNA(Gly) + 6 tRNA(His) + 10 tRNA(Ile) + 20 tRNA(Leu) + 18 tRNA(Lys) + 6 tRNA(Met) + 18 tRNA(Phe) + 23 tRNA(Pro) + 17 tRNA(Ser) + 19 tRNA(Thr) + 4 tRNA(Trp) + 24 tRNA(Val) + 16 tRNA(Asp) + 21 tRNA (Glu) + PAS_chr4_0120_peptide  (cytoplasm)

16012. r_PAS_chr4_0122_peptide_translation
   1946 H2O + 973 ATP + 973 GTP + 21 L-Tyrosyl-tRNA(Tyr) + 33 L-Alanyl-tRNA(Ala) + 23 L-Arginyl-tRNA(Arg) + 21 L-Asparaginyl-tRNA(Asn) + 4 L-Cysteinyl-tRNA(Cys) + 21 L-Glutaminyl-tRNA(Gln) + 41 Glycyl-tRNA(Gly) + 8 L-Histidyl-tRNA(His) + 30 L-Isoleucyl-tRNA(Ile) + 48 L-Leucyl-tRNA(Leu) + 36 L-Lysine-tRNA (Lys) + 13 L-Methionyl-tRNA (Met) + 27 L-Phenylalanyl-tRNA(Phe) + 16 L-Prolyl-tRNA(Pro) + 34 L-Seryl-tRNA(Ser) + 21 L-Threonyl-tRNA(Thr) + 2 L-Tryptophanyl-tRNA(Trp) + 31 L-Valyl-tRNA(Val) + 33 L-Aspartyl-tRNA(Asp) + 23 L-Glutamyl-tRNA(Glu) => 1946 H+ + 1946 Phosphate + 973 ADP + 973 GDP + 21 tRNA(Tyr) + 33 tRNA(Ala) + 23 tRNA(Arg) + 21 tRNA(Asn) + 4 tRNA(Cys) + 21 tRNA(Gln) + 41 tRNA(Gly) + 8 tRNA(His) + 30 tRNA(Ile) + 48 tRNA(Leu) + 36 tRNA(Lys) + 13 tRNA(Met) + 27 tRNA(Phe) + 16 tRNA(Pro) + 34 tRNA(Ser) + 21 tRNA(Thr) + 2 tRNA(Trp) + 31 tRNA(Val) + 33 tRNA(Asp) + 23 tRNA (Glu) + PAS_chr4_0122_peptide  (cytoplasm)

16013. r_PAS_chr4_0137_peptide_translation
   2946 H2O + 1473 ATP + 1473 GTP + 35 L-Tyrosyl-tRNA(Tyr) + 39 L-Alanyl-tRNA(Ala) + 23 L-Arginyl-tRNA(Arg) + 38 L-Asparaginyl-tRNA(Asn) + 7 L-Cysteinyl-tRNA(Cys) + 21 L-Glutaminyl-tRNA(Gln) + 31 Glycyl-tRNA(Gly) + 21 L-Histidyl-tRNA(His) + 45 L-Isoleucyl-tRNA(Ile) + 81 L-Leucyl-tRNA(Leu) + 56 L-Lysine-tRNA (Lys) + 9 L-Methionyl-tRNA (Met) + 33 L-Phenylalanyl-tRNA(Phe) + 36 L-Prolyl-tRNA(Pro) + 56 L-Seryl-tRNA(Ser) + 39 L-Threonyl-tRNA(Thr) + 7 L-Tryptophanyl-tRNA(Trp) + 55 L-Valyl-tRNA(Val) + 53 L-Aspartyl-tRNA(Asp) + 51 L-Glutamyl-tRNA(Glu) => 2946 H+ + 2946 Phosphate + 1473 ADP + 1473 GDP + 35 tRNA(Tyr) + 39 tRNA(Ala) + 23 tRNA(Arg) + 38 tRNA(Asn) + 7 tRNA(Cys) + 21 tRNA(Gln) + 31 tRNA(Gly) + 21 tRNA(His) + 45 tRNA(Ile) + 81 tRNA(Leu) + 56 tRNA(Lys) + 9 tRNA(Met) + 33 tRNA(Phe) + 36 tRNA(Pro) + 56 tRNA(Ser) + 39 tRNA(Thr) + 7 tRNA(Trp) + 55 tRNA(Val) + 53 tRNA(Asp) + 51 tRNA (Glu) + PAS_chr4_0137_peptide  (cytoplasm)

16014. r_PAS_chr4_0138_peptide_translation
   1686 H2O + 843 ATP + 843 GTP + 17 L-Tyrosyl-tRNA(Tyr) + 28 L-Alanyl-tRNA(Ala) + 19 L-Arginyl-tRNA(Arg) + 21 L-Asparaginyl-tRNA(Asn) + 7 L-Cysteinyl-tRNA(Cys) + 17 L-Glutaminyl-tRNA(Gln) + 29 Glycyl-tRNA(Gly) + 13 L-Histidyl-tRNA(His) + 23 L-Isoleucyl-tRNA(Ile) + 42 L-Leucyl-tRNA(Leu) + 22 L-Lysine-tRNA (Lys) + 5 L-Methionyl-tRNA (Met) + 19 L-Phenylalanyl-tRNA(Phe) + 22 L-Prolyl-tRNA(Pro) + 36 L-Seryl-tRNA(Ser) + 24 L-Threonyl-tRNA(Thr) + 2 L-Tryptophanyl-tRNA(Trp) + 31 L-Valyl-tRNA(Val) + 27 L-Aspartyl-tRNA(Asp) + 17 L-Glutamyl-tRNA(Glu) => 1686 H+ + 1686 Phosphate + 843 ADP + 843 GDP + 17 tRNA(Tyr) + 28 tRNA(Ala) + 19 tRNA(Arg) + 21 tRNA(Asn) + 7 tRNA(Cys) + 17 tRNA(Gln) + 29 tRNA(Gly) + 13 tRNA(His) + 23 tRNA(Ile) + 42 tRNA(Leu) + 22 tRNA(Lys) + 5 tRNA(Met) + 19 tRNA(Phe) + 22 tRNA(Pro) + 36 tRNA(Ser) + 24 tRNA(Thr) + 2 tRNA(Trp) + 31 tRNA(Val) + 27 tRNA(Asp) + 17 tRNA (Glu) + PAS_chr4_0138_peptide  (cytoplasm)

16015. r_PAS_chr4_0142_peptide_translation
   630 H2O + 315 ATP + 315 GTP + 10 L-Tyrosyl-tRNA(Tyr) + 11 L-Alanyl-tRNA(Ala) + 7 L-Arginyl-tRNA(Arg) + 9 L-Asparaginyl-tRNA(Asn) + 6 L-Glutaminyl-tRNA(Gln) + 8 Glycyl-tRNA(Gly) + 3 L-Histidyl-tRNA(His) + 8 L-Isoleucyl-tRNA(Ile) + 15 L-Leucyl-tRNA(Leu) + 12 L-Lysine-tRNA (Lys) + 3 L-Methionyl-tRNA (Met) + 11 L-Phenylalanyl-tRNA(Phe) + 12 L-Prolyl-tRNA(Pro) + 13 L-Seryl-tRNA(Ser) + 4 L-Threonyl-tRNA(Thr) + 2 L-Tryptophanyl-tRNA(Trp) + 5 L-Valyl-tRNA(Val) + 13 L-Aspartyl-tRNA(Asp) + 5 L-Glutamyl-tRNA(Glu) => 630 H+ + 630 Phosphate + 315 ADP + 315 GDP + 10 tRNA(Tyr) + 11 tRNA(Ala) + 7 tRNA(Arg) + 9 tRNA(Asn) + 6 tRNA(Gln) + 8 tRNA(Gly) + 3 tRNA(His) + 8 tRNA(Ile) + 15 tRNA(Leu) + 12 tRNA(Lys) + 3 tRNA(Met) + 11 tRNA(Phe) + 12 tRNA(Pro) + 13 tRNA(Ser) + 4 tRNA(Thr) + 2 tRNA(Trp) + 5 tRNA(Val) + 13 tRNA(Asp) + 5 tRNA (Glu) + PAS_chr4_0142_peptide  (cytoplasm)

16016. r_PAS_chr4_0147_peptide_translation
   1854 H2O + 927 ATP + 927 GTP + 18 L-Tyrosyl-tRNA(Tyr) + 28 L-Alanyl-tRNA(Ala) + 17 L-Arginyl-tRNA(Arg) + 20 L-Asparaginyl-tRNA(Asn) + 5 L-Cysteinyl-tRNA(Cys) + 19 L-Glutaminyl-tRNA(Gln) + 29 Glycyl-tRNA(Gly) + 8 L-Histidyl-tRNA(His) + 33 L-Isoleucyl-tRNA(Ile) + 42 L-Leucyl-tRNA(Leu) + 30 L-Lysine-tRNA (Lys) + 6 L-Methionyl-tRNA (Met) + 28 L-Phenylalanyl-tRNA(Phe) + 28 L-Prolyl-tRNA(Pro) + 38 L-Seryl-tRNA(Ser) + 25 L-Threonyl-tRNA(Thr) + 5 L-Tryptophanyl-tRNA(Trp) + 29 L-Valyl-tRNA(Val) + 31 L-Aspartyl-tRNA(Asp) + 24 L-Glutamyl-tRNA(Glu) => 1854 H+ + 1854 Phosphate + 927 ADP + 927 GDP + 18 tRNA(Tyr) + 28 tRNA(Ala) + 17 tRNA(Arg) + 20 tRNA(Asn) + 5 tRNA(Cys) + 19 tRNA(Gln) + 29 tRNA(Gly) + 8 tRNA(His) + 33 tRNA(Ile) + 42 tRNA(Leu) + 30 tRNA(Lys) + 6 tRNA(Met) + 28 tRNA(Phe) + 28 tRNA(Pro) + 38 tRNA(Ser) + 25 tRNA(Thr) + 5 tRNA(Trp) + 29 tRNA(Val) + 31 tRNA(Asp) + 24 tRNA (Glu) + PAS_chr4_0147_peptide  (cytoplasm)

16017. r_PAS_chr4_0149_peptide_translation
   1114 H2O + 557 ATP + 557 GTP + 9 L-Tyrosyl-tRNA(Tyr) + 16 L-Alanyl-tRNA(Ala) + 11 L-Arginyl-tRNA(Arg) + 18 L-Asparaginyl-tRNA(Asn) + 2 L-Cysteinyl-tRNA(Cys) + 9 L-Glutaminyl-tRNA(Gln) + 19 Glycyl-tRNA(Gly) + 2 L-Histidyl-tRNA(His) + 23 L-Isoleucyl-tRNA(Ile) + 27 L-Leucyl-tRNA(Leu) + 19 L-Lysine-tRNA (Lys) + 8 L-Methionyl-tRNA (Met) + 12 L-Phenylalanyl-tRNA(Phe) + 18 L-Prolyl-tRNA(Pro) + 14 L-Seryl-tRNA(Ser) + 19 L-Threonyl-tRNA(Thr) + L-Tryptophanyl-tRNA(Trp) + 23 L-Valyl-tRNA(Val) + 13 L-Aspartyl-tRNA(Asp) + 15 L-Glutamyl-tRNA(Glu) => 1114 H+ + 1114 Phosphate + 557 ADP + 557 GDP + 9 tRNA(Tyr) + 16 tRNA(Ala) + 11 tRNA(Arg) + 18 tRNA(Asn) + 2 tRNA(Cys) + 9 tRNA(Gln) + 19 tRNA(Gly) + 2 tRNA(His) + 23 tRNA(Ile) + 27 tRNA(Leu) + 19 tRNA(Lys) + 8 tRNA(Met) + 12 tRNA(Phe) + 18 tRNA(Pro) + 14 tRNA(Ser) + 19 tRNA(Thr) + tRNA(Trp) + 23 tRNA(Val) + 13 tRNA(Asp) + 15 tRNA (Glu) + PAS_chr4_0149_peptide  (cytoplasm)

16018. r_PAS_chr4_0150_peptide_translation
   2082 H2O + 1041 ATP + 1041 GTP + 14 L-Tyrosyl-tRNA(Tyr) + 41 L-Alanyl-tRNA(Ala) + 22 L-Arginyl-tRNA(Arg) + 20 L-Asparaginyl-tRNA(Asn) + 6 L-Cysteinyl-tRNA(Cys) + 12 L-Glutaminyl-tRNA(Gln) + 29 Glycyl-tRNA(Gly) + 14 L-Histidyl-tRNA(His) + 45 L-Isoleucyl-tRNA(Ile) + 44 L-Leucyl-tRNA(Leu) + 35 L-Lysine-tRNA (Lys) + 12 L-Methionyl-tRNA (Met) + 14 L-Phenylalanyl-tRNA(Phe) + 19 L-Prolyl-tRNA(Pro) + 40 L-Seryl-tRNA(Ser) + 37 L-Threonyl-tRNA(Thr) + 3 L-Tryptophanyl-tRNA(Trp) + 48 L-Valyl-tRNA(Val) + 31 L-Aspartyl-tRNA(Asp) + 34 L-Glutamyl-tRNA(Glu) => 2082 H+ + 2082 Phosphate + 1041 ADP + 1041 GDP + 14 tRNA(Tyr) + 41 tRNA(Ala) + 22 tRNA(Arg) + 20 tRNA(Asn) + 6 tRNA(Cys) + 12 tRNA(Gln) + 29 tRNA(Gly) + 14 tRNA(His) + 45 tRNA(Ile) + 44 tRNA(Leu) + 35 tRNA(Lys) + 12 tRNA(Met) + 14 tRNA(Phe) + 19 tRNA(Pro) + 40 tRNA(Ser) + 37 tRNA(Thr) + 3 tRNA(Trp) + 48 tRNA(Val) + 31 tRNA(Asp) + 34 tRNA (Glu) + PAS_chr4_0150_peptide  (cytoplasm)

16019. r_PAS_chr4_0152_peptide_translation
   2658 H2O + 1329 ATP + 1329 GTP + 31 L-Tyrosyl-tRNA(Tyr) + 42 L-Alanyl-tRNA(Ala) + 32 L-Arginyl-tRNA(Arg) + 32 L-Asparaginyl-tRNA(Asn) + 11 L-Cysteinyl-tRNA(Cys) + 14 L-Glutaminyl-tRNA(Gln) + 60 Glycyl-tRNA(Gly) + 23 L-Histidyl-tRNA(His) + 33 L-Isoleucyl-tRNA(Ile) + 48 L-Leucyl-tRNA(Leu) + 39 L-Lysine-tRNA (Lys) + 17 L-Methionyl-tRNA (Met) + 28 L-Phenylalanyl-tRNA(Phe) + 43 L-Prolyl-tRNA(Pro) + 42 L-Seryl-tRNA(Ser) + 41 L-Threonyl-tRNA(Thr) + 9 L-Tryptophanyl-tRNA(Trp) + 36 L-Valyl-tRNA(Val) + 42 L-Aspartyl-tRNA(Asp) + 41 L-Glutamyl-tRNA(Glu) => 2658 H+ + 2658 Phosphate + 1329 ADP + 1329 GDP + 31 tRNA(Tyr) + 42 tRNA(Ala) + 32 tRNA(Arg) + 32 tRNA(Asn) + 11 tRNA(Cys) + 14 tRNA(Gln) + 60 tRNA(Gly) + 23 tRNA(His) + 33 tRNA(Ile) + 48 tRNA(Leu) + 39 tRNA(Lys) + 17 tRNA(Met) + 28 tRNA(Phe) + 43 tRNA(Pro) + 42 tRNA(Ser) + 41 tRNA(Thr) + 9 tRNA(Trp) + 36 tRNA(Val) + 42 tRNA(Asp) + 41 tRNA (Glu) + PAS_chr4_0152_peptide  (cytoplasm)

16020. r_PAS_chr4_0153_peptide_translation
   2538 H2O + 1269 ATP + 1269 GTP + 20 L-Tyrosyl-tRNA(Tyr) + 36 L-Alanyl-tRNA(Ala) + 21 L-Arginyl-tRNA(Arg) + 44 L-Asparaginyl-tRNA(Asn) + 8 L-Cysteinyl-tRNA(Cys) + 22 L-Glutaminyl-tRNA(Gln) + 53 Glycyl-tRNA(Gly) + 6 L-Histidyl-tRNA(His) + 37 L-Isoleucyl-tRNA(Ile) + 57 L-Leucyl-tRNA(Leu) + 9 L-Lysine-tRNA (Lys) + 8 L-Methionyl-tRNA (Met) + 38 L-Phenylalanyl-tRNA(Phe) + 29 L-Prolyl-tRNA(Pro) + 63 L-Seryl-tRNA(Ser) + 51 L-Threonyl-tRNA(Thr) + 15 L-Tryptophanyl-tRNA(Trp) + 33 L-Valyl-tRNA(Val) + 45 L-Aspartyl-tRNA(Asp) + 39 L-Glutamyl-tRNA(Glu) => 2538 H+ + 2538 Phosphate + 1269 ADP + 1269 GDP + 20 tRNA(Tyr) + 36 tRNA(Ala) + 21 tRNA(Arg) + 44 tRNA(Asn) + 8 tRNA(Cys) + 22 tRNA(Gln) + 53 tRNA(Gly) + 6 tRNA(His) + 37 tRNA(Ile) + 57 tRNA(Leu) + 9 tRNA(Lys) + 8 tRNA(Met) + 38 tRNA(Phe) + 29 tRNA(Pro) + 63 tRNA(Ser) + 51 tRNA(Thr) + 15 tRNA(Trp) + 33 tRNA(Val) + 45 tRNA(Asp) + 39 tRNA (Glu) + PAS_chr4_0153_peptide  (cytoplasm)

16021. r_PAS_chr4_0167_peptide_translation
   4850 H2O + 2425 ATP + 2425 GTP + 42 L-Tyrosyl-tRNA(Tyr) + 65 L-Alanyl-tRNA(Ala) + 62 L-Arginyl-tRNA(Arg) + 49 L-Asparaginyl-tRNA(Asn) + 11 L-Cysteinyl-tRNA(Cys) + 37 L-Glutaminyl-tRNA(Gln) + 71 Glycyl-tRNA(Gly) + 25 L-Histidyl-tRNA(His) + 71 L-Isoleucyl-tRNA(Ile) + 105 L-Leucyl-tRNA(Leu) + 83 L-Lysine-tRNA (Lys) + 21 L-Methionyl-tRNA (Met) + 58 L-Phenylalanyl-tRNA(Phe) + 53 L-Prolyl-tRNA(Pro) + 132 L-Seryl-tRNA(Ser) + 71 L-Threonyl-tRNA(Thr) + 16 L-Tryptophanyl-tRNA(Trp) + 75 L-Valyl-tRNA(Val) + 72 L-Aspartyl-tRNA(Asp) + 93 L-Glutamyl-tRNA(Glu) => 4850 H+ + 4850 Phosphate + 2425 ADP + 2425 GDP + 42 tRNA(Tyr) + 65 tRNA(Ala) + 62 tRNA(Arg) + 49 tRNA(Asn) + 11 tRNA(Cys) + 37 tRNA(Gln) + 71 tRNA(Gly) + 25 tRNA(His) + 71 tRNA(Ile) + 105 tRNA(Leu) + 83 tRNA(Lys) + 21 tRNA(Met) + 58 tRNA(Phe) + 53 tRNA(Pro) + 132 tRNA(Ser) + 71 tRNA(Thr) + 16 tRNA(Trp) + 75 tRNA(Val) + 72 tRNA(Asp) + 93 tRNA (Glu) + PAS_chr4_0167_peptide  (cytoplasm)

16022. r_PAS_chr4_0173_peptide_translation
   7334 H2O + 3667 ATP + 3667 GTP + 63 L-Tyrosyl-tRNA(Tyr) + 141 L-Alanyl-tRNA(Ala) + 66 L-Arginyl-tRNA(Arg) + 66 L-Asparaginyl-tRNA(Asn) + 23 L-Cysteinyl-tRNA(Cys) + 65 L-Glutaminyl-tRNA(Gln) + 149 Glycyl-tRNA(Gly) + 31 L-Histidyl-tRNA(His) + 104 L-Isoleucyl-tRNA(Ile) + 154 L-Leucyl-tRNA(Leu) + 127 L-Lysine-tRNA (Lys) + 32 L-Methionyl-tRNA (Met) + 74 L-Phenylalanyl-tRNA(Phe) + 106 L-Prolyl-tRNA(Pro) + 125 L-Seryl-tRNA(Ser) + 92 L-Threonyl-tRNA(Thr) + 25 L-Tryptophanyl-tRNA(Trp) + 161 L-Valyl-tRNA(Val) + 111 L-Aspartyl-tRNA(Asp) + 118 L-Glutamyl-tRNA(Glu) => 7334 H+ + 7334 Phosphate + 3667 ADP + 3667 GDP + 63 tRNA(Tyr) + 141 tRNA(Ala) + 66 tRNA(Arg) + 66 tRNA(Asn) + 23 tRNA(Cys) + 65 tRNA(Gln) + 149 tRNA(Gly) + 31 tRNA(His) + 104 tRNA(Ile) + 154 tRNA(Leu) + 127 tRNA(Lys) + 32 tRNA(Met) + 74 tRNA(Phe) + 106 tRNA(Pro) + 125 tRNA(Ser) + 92 tRNA(Thr) + 25 tRNA(Trp) + 161 tRNA(Val) + 111 tRNA(Asp) + 118 tRNA (Glu) + PAS_chr4_0173_peptide  (cytoplasm)

16023. r_PAS_chr4_0178_peptide_translation
   2478 H2O + 1239 ATP + 1239 GTP + 21 L-Tyrosyl-tRNA(Tyr) + 33 L-Alanyl-tRNA(Ala) + 30 L-Arginyl-tRNA(Arg) + 29 L-Asparaginyl-tRNA(Asn) + 14 L-Cysteinyl-tRNA(Cys) + 28 L-Glutaminyl-tRNA(Gln) + 34 Glycyl-tRNA(Gly) + 18 L-Histidyl-tRNA(His) + 28 L-Isoleucyl-tRNA(Ile) + 49 L-Leucyl-tRNA(Leu) + 61 L-Lysine-tRNA (Lys) + 12 L-Methionyl-tRNA (Met) + 21 L-Phenylalanyl-tRNA(Phe) + 34 L-Prolyl-tRNA(Pro) + 44 L-Seryl-tRNA(Ser) + 34 L-Threonyl-tRNA(Thr) + 9 L-Tryptophanyl-tRNA(Trp) + 38 L-Valyl-tRNA(Val) + 40 L-Aspartyl-tRNA(Asp) + 42 L-Glutamyl-tRNA(Glu) => 2478 H+ + 2478 Phosphate + 1239 ADP + 1239 GDP + 21 tRNA(Tyr) + 33 tRNA(Ala) + 30 tRNA(Arg) + 29 tRNA(Asn) + 14 tRNA(Cys) + 28 tRNA(Gln) + 34 tRNA(Gly) + 18 tRNA(His) + 28 tRNA(Ile) + 49 tRNA(Leu) + 61 tRNA(Lys) + 12 tRNA(Met) + 21 tRNA(Phe) + 34 tRNA(Pro) + 44 tRNA(Ser) + 34 tRNA(Thr) + 9 tRNA(Trp) + 38 tRNA(Val) + 40 tRNA(Asp) + 42 tRNA (Glu) + PAS_chr4_0178_peptide  (cytoplasm)

16024. r_PAS_chr4_0191_peptide_translation
   2330 H2O + 1165 ATP + 1165 GTP + 22 L-Tyrosyl-tRNA(Tyr) + 40 L-Alanyl-tRNA(Ala) + 26 L-Arginyl-tRNA(Arg) + 27 L-Asparaginyl-tRNA(Asn) + 6 L-Cysteinyl-tRNA(Cys) + 18 L-Glutaminyl-tRNA(Gln) + 31 Glycyl-tRNA(Gly) + 16 L-Histidyl-tRNA(His) + 36 L-Isoleucyl-tRNA(Ile) + 58 L-Leucyl-tRNA(Leu) + 41 L-Lysine-tRNA (Lys) + 16 L-Methionyl-tRNA (Met) + 19 L-Phenylalanyl-tRNA(Phe) + 36 L-Prolyl-tRNA(Pro) + 26 L-Seryl-tRNA(Ser) + 39 L-Threonyl-tRNA(Thr) + 9 L-Tryptophanyl-tRNA(Trp) + 42 L-Valyl-tRNA(Val) + 43 L-Aspartyl-tRNA(Asp) + 31 L-Glutamyl-tRNA(Glu) => 2330 H+ + 2330 Phosphate + 1165 ADP + 1165 GDP + 22 tRNA(Tyr) + 40 tRNA(Ala) + 26 tRNA(Arg) + 27 tRNA(Asn) + 6 tRNA(Cys) + 18 tRNA(Gln) + 31 tRNA(Gly) + 16 tRNA(His) + 36 tRNA(Ile) + 58 tRNA(Leu) + 41 tRNA(Lys) + 16 tRNA(Met) + 19 tRNA(Phe) + 36 tRNA(Pro) + 26 tRNA(Ser) + 39 tRNA(Thr) + 9 tRNA(Trp) + 42 tRNA(Val) + 43 tRNA(Asp) + 31 tRNA (Glu) + PAS_chr4_0191_peptide  (cytoplasm)

16025. r_PAS_chr4_0196_peptide_translation
   2050 H2O + 1025 ATP + 1025 GTP + 12 L-Tyrosyl-tRNA(Tyr) + 28 L-Alanyl-tRNA(Ala) + 23 L-Arginyl-tRNA(Arg) + 30 L-Asparaginyl-tRNA(Asn) + 2 L-Cysteinyl-tRNA(Cys) + 16 L-Glutaminyl-tRNA(Gln) + 31 Glycyl-tRNA(Gly) + 13 L-Histidyl-tRNA(His) + 32 L-Isoleucyl-tRNA(Ile) + 47 L-Leucyl-tRNA(Leu) + 36 L-Lysine-tRNA (Lys) + 8 L-Methionyl-tRNA (Met) + 26 L-Phenylalanyl-tRNA(Phe) + 21 L-Prolyl-tRNA(Pro) + 47 L-Seryl-tRNA(Ser) + 32 L-Threonyl-tRNA(Thr) + 8 L-Tryptophanyl-tRNA(Trp) + 34 L-Valyl-tRNA(Val) + 29 L-Aspartyl-tRNA(Asp) + 37 L-Glutamyl-tRNA(Glu) => 2050 H+ + 2050 Phosphate + 1025 ADP + 1025 GDP + 12 tRNA(Tyr) + 28 tRNA(Ala) + 23 tRNA(Arg) + 30 tRNA(Asn) + 2 tRNA(Cys) + 16 tRNA(Gln) + 31 tRNA(Gly) + 13 tRNA(His) + 32 tRNA(Ile) + 47 tRNA(Leu) + 36 tRNA(Lys) + 8 tRNA(Met) + 26 tRNA(Phe) + 21 tRNA(Pro) + 47 tRNA(Ser) + 32 tRNA(Thr) + 8 tRNA(Trp) + 34 tRNA(Val) + 29 tRNA(Asp) + 37 tRNA (Glu) + PAS_chr4_0196_peptide  (cytoplasm)

16026. r_PAS_chr4_0197_peptide_translation
   1606 H2O + 803 ATP + 803 GTP + 9 L-Tyrosyl-tRNA(Tyr) + 37 L-Alanyl-tRNA(Ala) + 13 L-Arginyl-tRNA(Arg) + 24 L-Asparaginyl-tRNA(Asn) + 6 L-Cysteinyl-tRNA(Cys) + 9 L-Glutaminyl-tRNA(Gln) + 13 Glycyl-tRNA(Gly) + 9 L-Histidyl-tRNA(His) + 21 L-Isoleucyl-tRNA(Ile) + 38 L-Leucyl-tRNA(Leu) + 34 L-Lysine-tRNA (Lys) + 13 L-Methionyl-tRNA (Met) + 31 L-Phenylalanyl-tRNA(Phe) + 10 L-Prolyl-tRNA(Pro) + 25 L-Seryl-tRNA(Ser) + 14 L-Threonyl-tRNA(Thr) + 6 L-Tryptophanyl-tRNA(Trp) + 23 L-Valyl-tRNA(Val) + 30 L-Aspartyl-tRNA(Asp) + 36 L-Glutamyl-tRNA(Glu) => 1606 H+ + 1606 Phosphate + 803 ADP + 803 GDP + 9 tRNA(Tyr) + 37 tRNA(Ala) + 13 tRNA(Arg) + 24 tRNA(Asn) + 6 tRNA(Cys) + 9 tRNA(Gln) + 13 tRNA(Gly) + 9 tRNA(His) + 21 tRNA(Ile) + 38 tRNA(Leu) + 34 tRNA(Lys) + 13 tRNA(Met) + 31 tRNA(Phe) + 10 tRNA(Pro) + 25 tRNA(Ser) + 14 tRNA(Thr) + 6 tRNA(Trp) + 23 tRNA(Val) + 30 tRNA(Asp) + 36 tRNA (Glu) + PAS_chr4_0197_peptide  (cytoplasm)

16027. r_PAS_chr4_0198_peptide_translation
   826 H2O + 413 ATP + 413 GTP + 12 L-Tyrosyl-tRNA(Tyr) + 18 L-Alanyl-tRNA(Ala) + 3 L-Arginyl-tRNA(Arg) + 11 L-Asparaginyl-tRNA(Asn) + 5 L-Glutaminyl-tRNA(Gln) + 16 Glycyl-tRNA(Gly) + 7 L-Histidyl-tRNA(His) + 13 L-Isoleucyl-tRNA(Ile) + 24 L-Leucyl-tRNA(Leu) + 10 L-Lysine-tRNA (Lys) + 8 L-Methionyl-tRNA (Met) + 14 L-Phenylalanyl-tRNA(Phe) + 8 L-Prolyl-tRNA(Pro) + 10 L-Seryl-tRNA(Ser) + 14 L-Threonyl-tRNA(Thr) + 6 L-Tryptophanyl-tRNA(Trp) + 6 L-Valyl-tRNA(Val) + 10 L-Aspartyl-tRNA(Asp) + 11 L-Glutamyl-tRNA(Glu) => 826 H+ + 826 Phosphate + 413 ADP + 413 GDP + 12 tRNA(Tyr) + 18 tRNA(Ala) + 3 tRNA(Arg) + 11 tRNA(Asn) + 5 tRNA(Gln) + 16 tRNA(Gly) + 7 tRNA(His) + 13 tRNA(Ile) + 24 tRNA(Leu) + 10 tRNA(Lys) + 8 tRNA(Met) + 14 tRNA(Phe) + 8 tRNA(Pro) + 10 tRNA(Ser) + 14 tRNA(Thr) + 6 tRNA(Trp) + 6 tRNA(Val) + 10 tRNA(Asp) + 11 tRNA (Glu) + PAS_chr4_0198_peptide  (cytoplasm)

16028. r_PAS_chr4_0210_peptide_translation
   1222 H2O + 611 ATP + 611 GTP + 12 L-Tyrosyl-tRNA(Tyr) + 36 L-Alanyl-tRNA(Ala) + 15 L-Arginyl-tRNA(Arg) + 12 L-Asparaginyl-tRNA(Asn) + 2 L-Cysteinyl-tRNA(Cys) + 8 L-Glutaminyl-tRNA(Gln) + 34 Glycyl-tRNA(Gly) + 14 L-Isoleucyl-tRNA(Ile) + 27 L-Leucyl-tRNA(Leu) + 25 L-Lysine-tRNA (Lys) + 12 L-Methionyl-tRNA (Met) + 23 L-Phenylalanyl-tRNA(Phe) + 6 L-Prolyl-tRNA(Pro) + 18 L-Seryl-tRNA(Ser) + 14 L-Threonyl-tRNA(Thr) + 5 L-Tryptophanyl-tRNA(Trp) + 19 L-Valyl-tRNA(Val) + 15 L-Aspartyl-tRNA(Asp) + 8 L-Glutamyl-tRNA(Glu) => 1222 H+ + 1222 Phosphate + 611 ADP + 611 GDP + 12 tRNA(Tyr) + 36 tRNA(Ala) + 15 tRNA(Arg) + 12 tRNA(Asn) + 2 tRNA(Cys) + 8 tRNA(Gln) + 34 tRNA(Gly) + 14 tRNA(Ile) + 27 tRNA(Leu) + 25 tRNA(Lys) + 12 tRNA(Met) + 23 tRNA(Phe) + 6 tRNA(Pro) + 18 tRNA(Ser) + 14 tRNA(Thr) + 5 tRNA(Trp) + 19 tRNA(Val) + 15 tRNA(Asp) + 8 tRNA (Glu) + PAS_chr4_0210_peptide  (cytoplasm)

16029. r_PAS_chr4_0212_peptide_translation
   874 H2O + 437 ATP + 437 GTP + 6 L-Tyrosyl-tRNA(Tyr) + 20 L-Alanyl-tRNA(Ala) + 9 L-Arginyl-tRNA(Arg) + 11 L-Asparaginyl-tRNA(Asn) + 3 L-Glutaminyl-tRNA(Gln) + 19 Glycyl-tRNA(Gly) + L-Histidyl-tRNA(His) + 12 L-Isoleucyl-tRNA(Ile) + 20 L-Leucyl-tRNA(Leu) + 20 L-Lysine-tRNA (Lys) + 2 L-Methionyl-tRNA (Met) + 11 L-Phenylalanyl-tRNA(Phe) + 6 L-Prolyl-tRNA(Pro) + 15 L-Seryl-tRNA(Ser) + 6 L-Threonyl-tRNA(Thr) + L-Tryptophanyl-tRNA(Trp) + 26 L-Valyl-tRNA(Val) + 13 L-Aspartyl-tRNA(Asp) + 17 L-Glutamyl-tRNA(Glu) => 874 H+ + 874 Phosphate + 437 ADP + 437 GDP + 6 tRNA(Tyr) + 20 tRNA(Ala) + 9 tRNA(Arg) + 11 tRNA(Asn) + 3 tRNA(Gln) + 19 tRNA(Gly) + tRNA(His) + 12 tRNA(Ile) + 20 tRNA(Leu) + 20 tRNA(Lys) + 2 tRNA(Met) + 11 tRNA(Phe) + 6 tRNA(Pro) + 15 tRNA(Ser) + 6 tRNA(Thr) + tRNA(Trp) + 26 tRNA(Val) + 13 tRNA(Asp) + 17 tRNA (Glu) + PAS_chr4_0212_peptide  (cytoplasm)

16030. r_PAS_chr4_0213_peptide_translation
   1014 H2O + 507 ATP + 507 GTP + 9 L-Tyrosyl-tRNA(Tyr) + 20 L-Alanyl-tRNA(Ala) + 9 L-Arginyl-tRNA(Arg) + 9 L-Asparaginyl-tRNA(Asn) + 3 L-Cysteinyl-tRNA(Cys) + 8 L-Glutaminyl-tRNA(Gln) + 23 Glycyl-tRNA(Gly) + 4 L-Histidyl-tRNA(His) + 13 L-Isoleucyl-tRNA(Ile) + 25 L-Leucyl-tRNA(Leu) + 19 L-Lysine-tRNA (Lys) + 6 L-Methionyl-tRNA (Met) + 9 L-Phenylalanyl-tRNA(Phe) + 6 L-Prolyl-tRNA(Pro) + 24 L-Seryl-tRNA(Ser) + 13 L-Threonyl-tRNA(Thr) + L-Tryptophanyl-tRNA(Trp) + 24 L-Valyl-tRNA(Val) + 12 L-Aspartyl-tRNA(Asp) + 16 L-Glutamyl-tRNA(Glu) => 1014 H+ + 1014 Phosphate + 507 ADP + 507 GDP + 9 tRNA(Tyr) + 20 tRNA(Ala) + 9 tRNA(Arg) + 9 tRNA(Asn) + 3 tRNA(Cys) + 8 tRNA(Gln) + 23 tRNA(Gly) + 4 tRNA(His) + 13 tRNA(Ile) + 25 tRNA(Leu) + 19 tRNA(Lys) + 6 tRNA(Met) + 9 tRNA(Phe) + 6 tRNA(Pro) + 24 tRNA(Ser) + 13 tRNA(Thr) + tRNA(Trp) + 24 tRNA(Val) + 12 tRNA(Asp) + 16 tRNA (Glu) + PAS_chr4_0213_peptide  (cytoplasm)

16031. r_PAS_chr4_0219_peptide_translation
   878 H2O + 439 ATP + 439 GTP + 5 L-Tyrosyl-tRNA(Tyr) + 18 L-Alanyl-tRNA(Ala) + 9 L-Arginyl-tRNA(Arg) + 13 L-Asparaginyl-tRNA(Asn) + 4 L-Cysteinyl-tRNA(Cys) + 11 L-Glutaminyl-tRNA(Gln) + 11 Glycyl-tRNA(Gly) + 3 L-Histidyl-tRNA(His) + 12 L-Isoleucyl-tRNA(Ile) + 15 L-Leucyl-tRNA(Leu) + 15 L-Lysine-tRNA (Lys) + 3 L-Methionyl-tRNA (Met) + 9 L-Phenylalanyl-tRNA(Phe) + 4 L-Prolyl-tRNA(Pro) + 19 L-Seryl-tRNA(Ser) + 17 L-Threonyl-tRNA(Thr) + 2 L-Tryptophanyl-tRNA(Trp) + 16 L-Valyl-tRNA(Val) + 14 L-Aspartyl-tRNA(Asp) + 19 L-Glutamyl-tRNA(Glu) => 878 H+ + 878 Phosphate + 439 ADP + 439 GDP + 5 tRNA(Tyr) + 18 tRNA(Ala) + 9 tRNA(Arg) + 13 tRNA(Asn) + 4 tRNA(Cys) + 11 tRNA(Gln) + 11 tRNA(Gly) + 3 tRNA(His) + 12 tRNA(Ile) + 15 tRNA(Leu) + 15 tRNA(Lys) + 3 tRNA(Met) + 9 tRNA(Phe) + 4 tRNA(Pro) + 19 tRNA(Ser) + 17 tRNA(Thr) + 2 tRNA(Trp) + 16 tRNA(Val) + 14 tRNA(Asp) + 19 tRNA (Glu) + PAS_chr4_0219_peptide  (cytoplasm)

16032. r_PAS_chr4_0226_peptide_translation
   1582 H2O + 791 ATP + 791 GTP + 10 L-Tyrosyl-tRNA(Tyr) + 31 L-Alanyl-tRNA(Ala) + 18 L-Arginyl-tRNA(Arg) + 16 L-Asparaginyl-tRNA(Asn) + 3 L-Cysteinyl-tRNA(Cys) + 16 L-Glutaminyl-tRNA(Gln) + 28 Glycyl-tRNA(Gly) + 6 L-Histidyl-tRNA(His) + 35 L-Isoleucyl-tRNA(Ile) + 35 L-Leucyl-tRNA(Leu) + 38 L-Lysine-tRNA (Lys) + 6 L-Methionyl-tRNA (Met) + 13 L-Phenylalanyl-tRNA(Phe) + 20 L-Prolyl-tRNA(Pro) + 16 L-Seryl-tRNA(Ser) + 17 L-Threonyl-tRNA(Thr) + 3 L-Tryptophanyl-tRNA(Trp) + 28 L-Valyl-tRNA(Val) + 21 L-Aspartyl-tRNA(Asp) + 35 L-Glutamyl-tRNA(Glu) => 1582 H+ + 1582 Phosphate + 791 ADP + 791 GDP + 10 tRNA(Tyr) + 31 tRNA(Ala) + 18 tRNA(Arg) + 16 tRNA(Asn) + 3 tRNA(Cys) + 16 tRNA(Gln) + 28 tRNA(Gly) + 6 tRNA(His) + 35 tRNA(Ile) + 35 tRNA(Leu) + 38 tRNA(Lys) + 6 tRNA(Met) + 13 tRNA(Phe) + 20 tRNA(Pro) + 16 tRNA(Ser) + 17 tRNA(Thr) + 3 tRNA(Trp) + 28 tRNA(Val) + 21 tRNA(Asp) + 35 tRNA (Glu) + PAS_chr4_0226_peptide  (cytoplasm)

16033. r_PAS_chr4_0228_peptide_translation
   2678 H2O + 1339 ATP + 1339 GTP + 12 L-Tyrosyl-tRNA(Tyr) + 67 L-Alanyl-tRNA(Ala) + 29 L-Arginyl-tRNA(Arg) + 24 L-Asparaginyl-tRNA(Asn) + 2 L-Cysteinyl-tRNA(Cys) + 33 L-Glutaminyl-tRNA(Gln) + 49 Glycyl-tRNA(Gly) + 16 L-Histidyl-tRNA(His) + 39 L-Isoleucyl-tRNA(Ile) + 47 L-Leucyl-tRNA(Leu) + 40 L-Lysine-tRNA (Lys) + 25 L-Methionyl-tRNA (Met) + 26 L-Phenylalanyl-tRNA(Phe) + 41 L-Prolyl-tRNA(Pro) + 38 L-Seryl-tRNA(Ser) + 42 L-Threonyl-tRNA(Thr) + 8 L-Tryptophanyl-tRNA(Trp) + 57 L-Valyl-tRNA(Val) + 33 L-Aspartyl-tRNA(Asp) + 41 L-Glutamyl-tRNA(Glu) => 2678 H+ + 2678 Phosphate + 1339 ADP + 1339 GDP + 12 tRNA(Tyr) + 67 tRNA(Ala) + 29 tRNA(Arg) + 24 tRNA(Asn) + 2 tRNA(Cys) + 33 tRNA(Gln) + 49 tRNA(Gly) + 16 tRNA(His) + 39 tRNA(Ile) + 47 tRNA(Leu) + 40 tRNA(Lys) + 25 tRNA(Met) + 26 tRNA(Phe) + 41 tRNA(Pro) + 38 tRNA(Ser) + 42 tRNA(Thr) + 8 tRNA(Trp) + 57 tRNA(Val) + 33 tRNA(Asp) + 41 tRNA (Glu) + PAS_chr4_0228_peptide  (cytoplasm)

16034. r_PAS_chr4_0229_peptide_translation
   2410 H2O + 1205 ATP + 1205 GTP + 24 L-Tyrosyl-tRNA(Tyr) + 32 L-Alanyl-tRNA(Ala) + 33 L-Arginyl-tRNA(Arg) + 33 L-Asparaginyl-tRNA(Asn) + 5 L-Cysteinyl-tRNA(Cys) + 19 L-Glutaminyl-tRNA(Gln) + 32 Glycyl-tRNA(Gly) + 11 L-Histidyl-tRNA(His) + 48 L-Isoleucyl-tRNA(Ile) + 51 L-Leucyl-tRNA(Leu) + 48 L-Lysine-tRNA (Lys) + 8 L-Methionyl-tRNA (Met) + 21 L-Phenylalanyl-tRNA(Phe) + 24 L-Prolyl-tRNA(Pro) + 56 L-Seryl-tRNA(Ser) + 29 L-Threonyl-tRNA(Thr) + 5 L-Tryptophanyl-tRNA(Trp) + 30 L-Valyl-tRNA(Val) + 48 L-Aspartyl-tRNA(Asp) + 45 L-Glutamyl-tRNA(Glu) => 2410 H+ + 2410 Phosphate + 1205 ADP + 1205 GDP + 24 tRNA(Tyr) + 32 tRNA(Ala) + 33 tRNA(Arg) + 33 tRNA(Asn) + 5 tRNA(Cys) + 19 tRNA(Gln) + 32 tRNA(Gly) + 11 tRNA(His) + 48 tRNA(Ile) + 51 tRNA(Leu) + 48 tRNA(Lys) + 8 tRNA(Met) + 21 tRNA(Phe) + 24 tRNA(Pro) + 56 tRNA(Ser) + 29 tRNA(Thr) + 5 tRNA(Trp) + 30 tRNA(Val) + 48 tRNA(Asp) + 45 tRNA (Glu) + PAS_chr4_0229_peptide  (cytoplasm)

16035. r_PAS_chr4_0233_peptide_translation
   2854 H2O + 1427 ATP + 1427 GTP + 28 L-Tyrosyl-tRNA(Tyr) + 41 L-Alanyl-tRNA(Ala) + 42 L-Arginyl-tRNA(Arg) + 29 L-Asparaginyl-tRNA(Asn) + 16 L-Cysteinyl-tRNA(Cys) + 26 L-Glutaminyl-tRNA(Gln) + 44 Glycyl-tRNA(Gly) + 17 L-Histidyl-tRNA(His) + 48 L-Isoleucyl-tRNA(Ile) + 71 L-Leucyl-tRNA(Leu) + 30 L-Lysine-tRNA (Lys) + 17 L-Methionyl-tRNA (Met) + 28 L-Phenylalanyl-tRNA(Phe) + 33 L-Prolyl-tRNA(Pro) + 52 L-Seryl-tRNA(Ser) + 46 L-Threonyl-tRNA(Thr) + 11 L-Tryptophanyl-tRNA(Trp) + 46 L-Valyl-tRNA(Val) + 42 L-Aspartyl-tRNA(Asp) + 46 L-Glutamyl-tRNA(Glu) => 2854 H+ + 2854 Phosphate + 1427 ADP + 1427 GDP + 28 tRNA(Tyr) + 41 tRNA(Ala) + 42 tRNA(Arg) + 29 tRNA(Asn) + 16 tRNA(Cys) + 26 tRNA(Gln) + 44 tRNA(Gly) + 17 tRNA(His) + 48 tRNA(Ile) + 71 tRNA(Leu) + 30 tRNA(Lys) + 17 tRNA(Met) + 28 tRNA(Phe) + 33 tRNA(Pro) + 52 tRNA(Ser) + 46 tRNA(Thr) + 11 tRNA(Trp) + 46 tRNA(Val) + 42 tRNA(Asp) + 46 tRNA (Glu) + PAS_chr4_0233_peptide  (cytoplasm)

16036. r_PAS_chr4_0239_peptide_translation
   4638 H2O + 2319 ATP + 2319 GTP + 45 L-Tyrosyl-tRNA(Tyr) + 61 L-Alanyl-tRNA(Ala) + 60 L-Arginyl-tRNA(Arg) + 51 L-Asparaginyl-tRNA(Asn) + 19 L-Cysteinyl-tRNA(Cys) + 47 L-Glutaminyl-tRNA(Gln) + 83 Glycyl-tRNA(Gly) + 26 L-Histidyl-tRNA(His) + 87 L-Isoleucyl-tRNA(Ile) + 110 L-Leucyl-tRNA(Leu) + 85 L-Lysine-tRNA (Lys) + 40 L-Methionyl-tRNA (Met) + 40 L-Phenylalanyl-tRNA(Phe) + 51 L-Prolyl-tRNA(Pro) + 79 L-Seryl-tRNA(Ser) + 54 L-Threonyl-tRNA(Thr) + 4 L-Tryptophanyl-tRNA(Trp) + 77 L-Valyl-tRNA(Val) + 70 L-Aspartyl-tRNA(Asp) + 70 L-Glutamyl-tRNA(Glu) => 4638 H+ + 4638 Phosphate + 2319 ADP + 2319 GDP + 45 tRNA(Tyr) + 61 tRNA(Ala) + 60 tRNA(Arg) + 51 tRNA(Asn) + 19 tRNA(Cys) + 47 tRNA(Gln) + 83 tRNA(Gly) + 26 tRNA(His) + 87 tRNA(Ile) + 110 tRNA(Leu) + 85 tRNA(Lys) + 40 tRNA(Met) + 40 tRNA(Phe) + 51 tRNA(Pro) + 79 tRNA(Ser) + 54 tRNA(Thr) + 4 tRNA(Trp) + 77 tRNA(Val) + 70 tRNA(Asp) + 70 tRNA (Glu) + PAS_chr4_0239_peptide  (cytoplasm)